Cardiolipin Biosynthesis CL(18:2(9Z,12Z)/20:5(5Z,8Z,11Z,14Z,17Z)/20:4(5Z,8Z,11Z,14Z)/16:0) (PW302167)

Organism: Mus musculus
Category: Metabolic
Propagated by homology from PW220119

Description:
Cardiolipin (CL) is an important component of the inner mitochondrial membrane where it constitutes about 20% of the total lipid composition. It is essential for the optimal function of numerous enzymes that are involved in mitochondrial energy metabolism (Wikipedia). Cardiolipin biosynthesis occurs mainly in the mitochondria, but there also exists an alternative synthesis route for CDP-diacylglycerol that takes place in the endoplasmic reticulum. This second route may supplement this pathway. All membrane-localized enzymes are coloured dark green in the image. First, dihydroxyacetone phosphate (or glycerone phosphate) from glycolysis is used by the cytosolic enzyme glycerol-3-phosphate dehydrogenase [NAD(+)] to synthesize sn-glycerol 3-phosphate. Second, the mitochondrial outer membrane enzyme glycerol-3-phosphate acyltransferase esterifies an acyl-group to the sn-1 position of sn-glycerol 3-phosphate to form 1-acyl-sn-glycerol 3-phosphate (lysophosphatidic acid or LPA). Third, the enzyme 1-acyl-sn-glycerol-3-phosphate acyltransferase converts LPA into phosphatidic acid (PA or 1,2-diacyl-sn-glycerol 3-phosphate) by esterifying an acyl-group to the sn-2 position of the glycerol backbone. PA is then transferred to the inner mitochondrial membrane to continue cardiolipin synthesis. Fourth, magnesium-dependent phosphatidate cytidylyltransferase catalyzes the conversion of PA into CDP-diacylglycerol. Fifth, CDP-diacylglycerol--glycerol-3-phosphate 3-phosphatidyltransferase synthesizes phosphatidylglycerophosphate (PGP). Sixth, phosphatidylglycerophosphatase and protein-tyrosine phosphatase dephosphorylates PGP to form phosphatidylglycerol (PG). Last, cardiolipin synthase catalyzes the synthesis of cardiolipin by transferring a phosphatidyl group from a second CDP-diacylglycerol to PG. It requires a divalent metal cation cofactor.

Proteins:
Glycerol-3-phosphate dehydrogenase [NAD(+)], cytoplasmic (Gpd1, P13707); Glycerol-3-phosphate dehydrogenase [NAD(+)], cytoplasmic (Gpd1, Q5DTS5); 1-Acyl-sn-glycerol-3-phosphate acyltransferase epsilon (Agpat5, Q9D1E8); 1-acyl-sn-glycerol-3-phosphate acyltransferase epsilon (Agpat5, Q8CGN6); Phosphatidate cytidylyltransferase 2 (Cds2, Q99L43); Phosphatidate cytidylyltransferase 2 (Cds2, Q6NSU1); CDP-diacylglycerol--glycerol-3-phosphate 3-phosphatidyltransferase, mitochondrial (Pgs1, Q8BHF7); CDP-diacylglycerol--glycerol-3-phosphate 3-phosphatidyltransferase, mitochondrial (Pgs1, Q8R4R7); Phosphatidylglycerophosphatase and protein-tyrosine phosphatase 1 (Ptpmt1, Q66GT5); Phosphatidylglycerophosphatase and protein-tyrosine phosphatase 1 (Ptpmt1, Q9D622); Glycerol-3-phosphate acyltransferase; Cardiolipin synthase

Genes in the diagram:
Gpam, Crls1

Metabolites:
CDP-DG(18:2(9Z,12Z)/20:5(5Z,8Z,11Z,14Z,17Z)); CDP-DG(20:4(5Z,8Z,11Z,14Z)/16:0); Coenzyme A; Cytidine monophosphate; Cytidine triphosphate; Dihydroxyacetone phosphate; Eicosapentaenoyl-CoA; Glycerol 3-phosphate; Hydrogen Ion; Linoleoyl-CoA; LysoPA(18:2(9Z,12Z)/0:0); NAD; NADH; PA(18:2(9Z,12Z)/20:5(5Z,8Z,11Z,14Z,17Z)); PG(16:0/16:0); PGP(18:2(9Z,12Z)/20:5(5Z,8Z,11Z,14Z,17Z)); Phosphate; Pyrophosphate; Water

Reactions among these elements:
1. Dihydroxyacetone phosphate + NADH => Glycerol 3-phosphate + NAD; catalysed by Glycerol-3-phosphate dehydrogenase [NAD(+)], cytoplasmic (Gpd1)
2. CDP-DG(18:2(9Z,12Z)/20:5(5Z,8Z,11Z,14Z,17Z)) + Glycerol 3-phosphate => PGP(18:2(9Z,12Z)/20:5(5Z,8Z,11Z,14Z,17Z)) + Cytidine monophosphate; catalysed by CDP-diacylglycerol--glycerol-3-phosphate 3-phosphatidyltransferase, mitochondrial
3. Linoleoyl-CoA + Glycerol 3-phosphate => Coenzyme A + LysoPA(18:2(9Z,12Z)/0:0); catalysed by Glycerol-3-phosphate acyltransferase (Gpam), glycerol-3-phosphate acyltransferase
4. LysoPA(18:2(9Z,12Z)/0:0) + Eicosapentaenoyl-CoA => Coenzyme A + PA(18:2(9Z,12Z)/20:5(5Z,8Z,11Z,14Z,17Z)); catalysed by 1-Acyl-sn-glycerol-3-phosphate acyltransferase epsilon